AGORA2 Clostridium massilioamazoniensis ND2: Tetrahydrobiopterin metabolism
Organism: Clostridium massilioamazoniensis ND2
3 reactions and 4 genes.

1. 6, 7-Dihydropteridine Reductase (DHPR), EC 1.5.1.34
   6,7-dihydrobiopterin + H+ + NADH → NAD+ + 5,6,7,8-tetrahydrobiopterin  (cytosol)
   Genes: Clostridium_massilioamazoniensis_ND2.RAST.CDS.1577 or Clostridium_massilioamazoniensis_ND2.RAST.CDS.946 or Clostridium_massilioamazoniensis_ND2.RAST.CDS.1562

2. GTP Cyclohydrolase I (GTPCI), EC 3.5.4.16
   GTP + H2O → 7,8-dihydroneopterin 3-triphosphate(4-) + Formate + H+  (cytosol)
   Genes: Clostridium_massilioamazoniensis_ND2.RAST.CDS.675

3. NADPH:6, 7-Dihydropteridine Oxidoreductase Ec:1.5.1.34 (r0398)
   6,7-dihydrobiopterin + H+ + NADPH → NADP+ + 5,6,7,8-tetrahydrobiopterin  (cytosol)
   Genes: Clostridium_massilioamazoniensis_ND2.RAST.CDS.1577 or Clostridium_massilioamazoniensis_ND2.RAST.CDS.946 or Clostridium_massilioamazoniensis_ND2.RAST.CDS.1562

Genes: Clostridium_massilioamazoniensis_ND2.RAST.CDS.1577, Clostridium_massilioamazoniensis_ND2.RAST.CDS.946, Clostridium_massilioamazoniensis_ND2.RAST.CDS.1562, Clostridium_massilioamazoniensis_ND2.RAST.CDS.675